Pathway: Nucleotide excision repair - Mycoplasma mycoides subsp. mycoides SC Gladysdale
KEGG pathway mmym03420
Organism: Mycoplasma mycoides subsp. mycoides SC Gladysdale (Prokaryotes > Bacteria > Mycoplasmatota > Mycoplasma)
The steps and any description are KEGG's general ones. This genome's genes are matched to them by orthology.
Class: Genetic Information Processing > Replication and repair

[Genes]
* uvrA (MMS_A1034): excinuclease ABC, A subunit [K03701]
* uvrB (MMS_A1035): excinuclease ABC, B subunit [K03702]
* uvrC (MMS_A0327): excinuclease ABC, C subunit [K03703]
* MMS_A0843: putative ATP-dependent DNA helicase PcrA [K03657; EC 5.6.2.4]
* polA (MMS_A0747): DNA-directed DNA polymerase [K02335; EC 2.7.7.7]
* ligA (MMS_A0838): DNA ligase (NAD(+)) [K01972; EC 6.5.1.2]
